One subsystem of Model Exported from COBRA Toolbox (emilpaulitz/PCM), a genome-scale metabolic model of an organism or community that the file does not name: 5926 reactions and 125 genes (part 59 of 225).

2088. photosystem II, EC 1.10.3.9
   2 H2O, water [chloroplast] + 4 H+, proton [chloroplast] + 4 Photon [chloroplast] + 2 Plastoquinone-9 [chloroplast] + 0.00847227 prot_G00024 [chloroplast] + 0.00585607 prot_G00137 [chloroplast] + 0.00852701 prot_G00232 [chloroplast] + 0.0043989 prot_G00284 [chloroplast] + 0.00411388 prot_G00503 [chloroplast] + 0.00354605 prot_G00579 [chloroplast] + 0.00334461 prot_G00816 [chloroplast] + 0.00747528 prot_G01199 [chloroplast] + 0.0106338 prot_G01365 [chloroplast] + 0.0106965 prot_G01588 [chloroplast] + 0.0170967 prot_G01601 [chloroplast] + 0.0033811 prot_G01765 [chloroplast] + 0.014829 prot_G01779 [chloroplast] + 0.0144323 prot_P56761 [chloroplast] + 0.00342562 prot_P56779 [chloroplast] + 0.00150243 prot_P56781 [chloroplast] + 0.0025454 prot_P56782 [chloroplast] + 0.00239724 prot_P56790 [chloroplast] + 0.00163125 prot_P60129 [chloroplast] + 0.00139477 prot_P61839 [chloroplast] + 0.00161446 prot_P62095 [chloroplast] + 0.00152104 prot_P62100 [chloroplast] + 0.00138054 prot_P62109 [chloroplast] + 0.00172321 prot_P62113 [chloroplast] -> O2, oxygen [chloroplast] + 4 H+, proton [thylakoidLumen] + 2 Plastoquinol-9 [chloroplast]
   Genes: ATTanz_1_CG10360 and ATTanz_1_CG10430 and ATTanz_1_CG11030 and ATTanz_1_CG11360 and ATTanz_1_1G15490 and ATTanz_1_1G42390 and ATTanz_1_1G59910 and ATTanz_1_1G70640 and ATTanz_1_2G14190 and ATTanz_1_2G29960 and ATTanz_1_3G30260 and ATTanz_1_4G14150 and ATTanz_1_5G66040 and AtCg00070 and AtCg00080 and AtCg00220 and AtCg00270 and AtCg00300 and AtCg00550 and AtCg00560 and AtCg00570 and AtCg00580 and AtCg00690 and AtCg00700
   KEGG R09503; MetaNetX MNXR112923

2089. photosystem II, EC 1.10.3.9
   2 H2O, water [chloroplast] + 4 H+, proton [chloroplast] + 4 Photon [chloroplast] + 2 Plastoquinone-9 [chloroplast] + 0.00847227 prot_G00024 [chloroplast] + 0.00585607 prot_G00137 [chloroplast] + 0.00852701 prot_G00232 [chloroplast] + 0.0043989 prot_G00284 [chloroplast] + 0.00411388 prot_G00503 [chloroplast] + 0.00354605 prot_G00579 [chloroplast] + 0.00334461 prot_G00816 [chloroplast] + 0.00747528 prot_G01199 [chloroplast] + 0.0106338 prot_G01365 [chloroplast] + 0.0033811 prot_G01568 [chloroplast] + 0.0106965 prot_G01588 [chloroplast] + 0.0170967 prot_G01731 [chloroplast] + 0.014829 prot_G01779 [chloroplast] + 0.0144323 prot_P56761 [chloroplast] + 0.00342562 prot_P56779 [chloroplast] + 0.00150243 prot_P56781 [chloroplast] + 0.0025454 prot_P56782 [chloroplast] + 0.00239724 prot_P56790 [chloroplast] + 0.00163125 prot_P60129 [chloroplast] + 0.00139477 prot_P61839 [chloroplast] + 0.00161446 prot_P62095 [chloroplast] + 0.00152104 prot_P62100 [chloroplast] + 0.00138054 prot_P62109 [chloroplast] + 0.00172321 prot_P62113 [chloroplast] -> O2, oxygen [chloroplast] + 4 H+, proton [thylakoidLumen] + 2 Plastoquinol-9 [chloroplast]
   Genes: ATTanz_1_CG10360 and ATTanz_1_CG10430 and ATTanz_1_CG10940 and ATTanz_1_CG11450 and ATTanz_1_1G15490 and ATTanz_1_1G42390 and ATTanz_1_1G59910 and ATTanz_1_1G70640 and ATTanz_1_2G14190 and ATTanz_1_2G29960 and ATTanz_1_3G30260 and ATTanz_1_4G14150 and ATTanz_1_5G66040 and AtCg00070 and AtCg00080 and AtCg00220 and AtCg00270 and AtCg00300 and AtCg00550 and AtCg00560 and AtCg00570 and AtCg00580 and AtCg00690 and AtCg00700
   KEGG R09503; MetaNetX MNXR112923

2090. photosystem II, EC 1.10.3.9
   2 H2O, water [chloroplast] + 4 H+, proton [chloroplast] + 4 Photon [chloroplast] + 2 Plastoquinone-9 [chloroplast] + 0.00847227 prot_G00024 [chloroplast] + 0.00585607 prot_G00137 [chloroplast] + 0.00852701 prot_G00232 [chloroplast] + 0.0043989 prot_G00284 [chloroplast] + 0.00411388 prot_G00503 [chloroplast] + 0.00354605 prot_G00579 [chloroplast] + 0.00334461 prot_G00816 [chloroplast] + 0.00721216 prot_G01079 [chloroplast] + 0.0106338 prot_G01365 [chloroplast] + 0.0033811 prot_G01568 [chloroplast] + 0.0170967 prot_G01639 [chloroplast] + 0.0266649 prot_G01696 [chloroplast] + 0.0118793 prot_G01761 [chloroplast] + 0.0144323 prot_P56761 [chloroplast] + 0.00342562 prot_P56779 [chloroplast] + 0.00150243 prot_P56781 [chloroplast] + 0.0025454 prot_P56782 [chloroplast] + 0.00239724 prot_P56790 [chloroplast] + 0.00163125 prot_P60129 [chloroplast] + 0.00139477 prot_P61839 [chloroplast] + 0.00161446 prot_P62095 [chloroplast] + 0.00152104 prot_P62100 [chloroplast] + 0.00138054 prot_P62109 [chloroplast] + 0.00172321 prot_P62113 [chloroplast] -> O2, oxygen [chloroplast] + 4 H+, proton [thylakoidLumen] + 2 Plastoquinol-9 [chloroplast]
   Genes: ATTanz_1_CG10590 and ATTanz_1_CG10930 and ATTanz_1_CG10940 and ATTanz_1_CG12230 and ATTanz_1_1G15490 and ATTanz_1_1G42390 and ATTanz_1_1G59910 and ATTanz_1_1G70640 and ATTanz_1_2G14190 and ATTanz_1_2G29960 and ATTanz_1_3G30260 and ATTanz_1_4G28350 and ATTanz_1_5G66040 and AtCg00070 and AtCg00080 and AtCg00220 and AtCg00270 and AtCg00300 and AtCg00550 and AtCg00560 and AtCg00570 and AtCg00580 and AtCg00690 and AtCg00700
   KEGG R09503; MetaNetX MNXR112923

2091. photosystem II, EC 1.10.3.9
   2 H2O, water [chloroplast] + 4 H+, proton [chloroplast] + 4 Photon [chloroplast] + 2 Plastoquinone-9 [chloroplast] + 0.00847227 prot_G00024 [chloroplast] + 0.00585607 prot_G00137 [chloroplast] + 0.00852701 prot_G00232 [chloroplast] + 0.0043989 prot_G00284 [chloroplast] + 0.00411388 prot_G00503 [chloroplast] + 0.00354605 prot_G00579 [chloroplast] + 0.00334461 prot_G00816 [chloroplast] + 0.00747528 prot_G01199 [chloroplast] + 0.0106338 prot_G01365 [chloroplast] + 0.0106965 prot_G01588 [chloroplast] + 0.0170967 prot_G01639 [chloroplast] + 0.0033811 prot_G01722 [chloroplast] + 0.014829 prot_G01779 [chloroplast] + 0.0144323 prot_P56761 [chloroplast] + 0.00342562 prot_P56779 [chloroplast] + 0.00150243 prot_P56781 [chloroplast] + 0.0025454 prot_P56782 [chloroplast] + 0.00239724 prot_P56790 [chloroplast] + 0.00163125 prot_P60129 [chloroplast] + 0.00139477 prot_P61839 [chloroplast] + 0.00161446 prot_P62095 [chloroplast] + 0.00152104 prot_P62100 [chloroplast] + 0.00138054 prot_P62109 [chloroplast] + 0.00172321 prot_P62113 [chloroplast] -> O2, oxygen [chloroplast] + 4 H+, proton [thylakoidLumen] + 2 Plastoquinol-9 [chloroplast]
   Genes: ATTanz_1_CG10360 and ATTanz_1_CG10430 and ATTanz_1_CG10930 and ATTanz_1_CG11460 and ATTanz_1_1G15490 and ATTanz_1_1G42390 and ATTanz_1_1G59910 and ATTanz_1_1G70640 and ATTanz_1_2G14190 and ATTanz_1_2G29960 and ATTanz_1_3G30260 and ATTanz_1_4G14150 and ATTanz_1_5G66040 and AtCg00070 and AtCg00080 and AtCg00220 and AtCg00270 and AtCg00300 and AtCg00550 and AtCg00560 and AtCg00570 and AtCg00580 and AtCg00690 and AtCg00700
   KEGG R09503; MetaNetX MNXR112923

2092. photosystem II, EC 1.10.3.9
   2 H2O, water [chloroplast] + 4 H+, proton [chloroplast] + 4 Photon [chloroplast] + 2 Plastoquinone-9 [chloroplast] + 0.00847227 prot_G00024 [chloroplast] + 0.00585607 prot_G00137 [chloroplast] + 0.00852701 prot_G00232 [chloroplast] + 0.0043989 prot_G00284 [chloroplast] + 0.00411388 prot_G00503 [chloroplast] + 0.00354605 prot_G00579 [chloroplast] + 0.00334461 prot_G00816 [chloroplast] + 0.00747528 prot_G01199 [chloroplast] + 0.0106338 prot_G01365 [chloroplast] + 0.0118793 prot_G01589 [chloroplast] + 0.0033811 prot_G01636 [chloroplast] + 0.0170967 prot_G01673 [chloroplast] + 0.0266649 prot_G01696 [chloroplast] + 0.0144323 prot_P56761 [chloroplast] + 0.00342562 prot_P56779 [chloroplast] + 0.00150243 prot_P56781 [chloroplast] + 0.0025454 prot_P56782 [chloroplast] + 0.00239724 prot_P56790 [chloroplast] + 0.00163125 prot_P60129 [chloroplast] + 0.00139477 prot_P61839 [chloroplast] + 0.00161446 prot_P62095 [chloroplast] + 0.00152104 prot_P62100 [chloroplast] + 0.00138054 prot_P62109 [chloroplast] + 0.00172321 prot_P62113 [chloroplast] -> O2, oxygen [chloroplast] + 4 H+, proton [thylakoidLumen] + 2 Plastoquinol-9 [chloroplast]
   Genes: ATTanz_1_CG10300 and ATTanz_1_CG10590 and ATTanz_1_CG11040 and ATTanz_1_CG11250 and ATTanz_1_1G15490 and ATTanz_1_1G42390 and ATTanz_1_1G59910 and ATTanz_1_1G70640 and ATTanz_1_2G14190 and ATTanz_1_2G29960 and ATTanz_1_3G30260 and ATTanz_1_4G14150 and ATTanz_1_5G66040 and AtCg00070 and AtCg00080 and AtCg00220 and AtCg00270 and AtCg00300 and AtCg00550 and AtCg00560 and AtCg00570 and AtCg00580 and AtCg00690 and AtCg00700
   KEGG R09503; MetaNetX MNXR112923

2093. photosystem II, EC 1.10.3.9
   2 H2O, water [chloroplast] + 4 H+, proton [chloroplast] + 4 Photon [chloroplast] + 2 Plastoquinone-9 [chloroplast] + 0.00847227 prot_G00024 [chloroplast] + 0.00585607 prot_G00137 [chloroplast] + 0.00852701 prot_G00232 [chloroplast] + 0.0043989 prot_G00284 [chloroplast] + 0.00411388 prot_G00503 [chloroplast] + 0.00354605 prot_G00579 [chloroplast] + 0.00334461 prot_G00816 [chloroplast] + 0.00747528 prot_G01199 [chloroplast] + 0.0106338 prot_G01365 [chloroplast] + 0.0118793 prot_G01589 [chloroplast] + 0.0170967 prot_G01601 [chloroplast] + 0.0033811 prot_G01664 [chloroplast] + 0.0266649 prot_G01696 [chloroplast] + 0.0144323 prot_P56761 [chloroplast] + 0.00342562 prot_P56779 [chloroplast] + 0.00150243 prot_P56781 [chloroplast] + 0.0025454 prot_P56782 [chloroplast] + 0.00239724 prot_P56790 [chloroplast] + 0.00163125 prot_P60129 [chloroplast] + 0.00139477 prot_P61839 [chloroplast] + 0.00161446 prot_P62095 [chloroplast] + 0.00152104 prot_P62100 [chloroplast] + 0.00138054 prot_P62109 [chloroplast] + 0.00172321 prot_P62113 [chloroplast] -> O2, oxygen [chloroplast] + 4 H+, proton [thylakoidLumen] + 2 Plastoquinol-9 [chloroplast]
   Genes: ATTanz_1_CG10300 and ATTanz_1_CG10590 and ATTanz_1_CG11030 and ATTanz_1_CG11260 and ATTanz_1_1G15490 and ATTanz_1_1G42390 and ATTanz_1_1G59910 and ATTanz_1_1G70640 and ATTanz_1_2G14190 and ATTanz_1_2G29960 and ATTanz_1_3G30260 and ATTanz_1_4G14150 and ATTanz_1_5G66040 and AtCg00070 and AtCg00080 and AtCg00220 and AtCg00270 and AtCg00300 and AtCg00550 and AtCg00560 and AtCg00570 and AtCg00580 and AtCg00690 and AtCg00700
   KEGG R09503; MetaNetX MNXR112923

2094. photosystem II, EC 1.10.3.9
   2 H2O, water [chloroplast] + 4 H+, proton [chloroplast] + 4 Photon [chloroplast] + 2 Plastoquinone-9 [chloroplast] + 0.00847227 prot_G00024 [chloroplast] + 0.00585607 prot_G00137 [chloroplast] + 0.00852701 prot_G00232 [chloroplast] + 0.0043989 prot_G00284 [chloroplast] + 0.00411388 prot_G00503 [chloroplast] + 0.00354605 prot_G00579 [chloroplast] + 0.00334461 prot_G00816 [chloroplast] + 0.00747528 prot_G01199 [chloroplast] + 0.0106338 prot_G01365 [chloroplast] + 0.0033811 prot_G01568 [chloroplast] + 0.0118793 prot_G01589 [chloroplast] + 0.0266649 prot_G01696 [chloroplast] + 0.0167511 prot_G01767 [chloroplast] + 0.0144323 prot_P56761 [chloroplast] + 0.00342562 prot_P56779 [chloroplast] + 0.00150243 prot_P56781 [chloroplast] + 0.0025454 prot_P56782 [chloroplast] + 0.00239724 prot_P56790 [chloroplast] + 0.00163125 prot_P60129 [chloroplast] + 0.00139477 prot_P61839 [chloroplast] + 0.00161446 prot_P62095 [chloroplast] + 0.00152104 prot_P62100 [chloroplast] + 0.00138054 prot_P62109 [chloroplast] + 0.00172321 prot_P62113 [chloroplast] -> O2, oxygen [chloroplast] + 4 H+, proton [thylakoidLumen] + 2 Plastoquinol-9 [chloroplast]
   Genes: ATTanz_1_CG10300 and ATTanz_1_CG10590 and ATTanz_1_CG10940 and ATTanz_1_CG11350 and ATTanz_1_1G15490 and ATTanz_1_1G42390 and ATTanz_1_1G59910 and ATTanz_1_1G70640 and ATTanz_1_2G14190 and ATTanz_1_2G29960 and ATTanz_1_3G30260 and ATTanz_1_4G14150 and ATTanz_1_5G66040 and AtCg00070 and AtCg00080 and AtCg00220 and AtCg00270 and AtCg00300 and AtCg00550 and AtCg00560 and AtCg00570 and AtCg00580 and AtCg00690 and AtCg00700
   KEGG R09503; MetaNetX MNXR112923

2095. photosystem II, EC 1.10.3.9
   2 H2O, water [chloroplast] + 4 H+, proton [chloroplast] + 4 Photon [chloroplast] + 2 Plastoquinone-9 [chloroplast] + 0.00847227 prot_G00024 [chloroplast] + 0.00585607 prot_G00137 [chloroplast] + 0.00852701 prot_G00232 [chloroplast] + 0.0043989 prot_G00284 [chloroplast] + 0.00411388 prot_G00503 [chloroplast] + 0.00354605 prot_G00579 [chloroplast] + 0.00334461 prot_G00816 [chloroplast] + 0.00747528 prot_G01199 [chloroplast] + 0.0106338 prot_G01365 [chloroplast] + 0.0118793 prot_G01589 [chloroplast] + 0.0170967 prot_G01639 [chloroplast] + 0.0266649 prot_G01696 [chloroplast] + 0.0033811 prot_G01765 [chloroplast] + 0.0144323 prot_P56761 [chloroplast] + 0.00342562 prot_P56779 [chloroplast] + 0.00150243 prot_P56781 [chloroplast] + 0.0025454 prot_P56782 [chloroplast] + 0.00239724 prot_P56790 [chloroplast] + 0.00163125 prot_P60129 [chloroplast] + 0.00139477 prot_P61839 [chloroplast] + 0.00161446 prot_P62095 [chloroplast] + 0.00152104 prot_P62100 [chloroplast] + 0.00138054 prot_P62109 [chloroplast] + 0.00172321 prot_P62113 [chloroplast] -> O2, oxygen [chloroplast] + 4 H+, proton [thylakoidLumen] + 2 Plastoquinol-9 [chloroplast]
   Genes: ATTanz_1_CG10300 and ATTanz_1_CG10590 and ATTanz_1_CG10930 and ATTanz_1_CG11360 and ATTanz_1_1G15490 and ATTanz_1_1G42390 and ATTanz_1_1G59910 and ATTanz_1_1G70640 and ATTanz_1_2G14190 and ATTanz_1_2G29960 and ATTanz_1_3G30260 and ATTanz_1_4G14150 and ATTanz_1_5G66040 and AtCg00070 and AtCg00080 and AtCg00220 and AtCg00270 and AtCg00300 and AtCg00550 and AtCg00560 and AtCg00570 and AtCg00580 and AtCg00690 and AtCg00700
   KEGG R09503; MetaNetX MNXR112923

2096. photosystem II, EC 1.10.3.9
   2 H2O, water [chloroplast] + 4 H+, proton [chloroplast] + 4 Photon [chloroplast] + 2 Plastoquinone-9 [chloroplast] + 0.00847227 prot_G00024 [chloroplast] + 0.00585607 prot_G00137 [chloroplast] + 0.00852701 prot_G00232 [chloroplast] + 0.0043989 prot_G00284 [chloroplast] + 0.00411388 prot_G00503 [chloroplast] + 0.00354605 prot_G00579 [chloroplast] + 0.00334461 prot_G00816 [chloroplast] + 0.00747528 prot_G01199 [chloroplast] + 0.0106338 prot_G01365 [chloroplast] + 0.0266649 prot_G01619 [chloroplast] + 0.0033811 prot_G01636 [chloroplast] + 0.0118793 prot_G01706 [chloroplast] + 0.0170967 prot_G01731 [chloroplast] + 0.0144323 prot_P56761 [chloroplast] + 0.00342562 prot_P56779 [chloroplast] + 0.00150243 prot_P56781 [chloroplast] + 0.0025454 prot_P56782 [chloroplast] + 0.00239724 prot_P56790 [chloroplast] + 0.00163125 prot_P60129 [chloroplast] + 0.00139477 prot_P61839 [chloroplast] + 0.00161446 prot_P62095 [chloroplast] + 0.00152104 prot_P62100 [chloroplast] + 0.00138054 prot_P62109 [chloroplast] + 0.00172321 prot_P62113 [chloroplast] -> O2, oxygen [chloroplast] + 4 H+, proton [thylakoidLumen] + 2 Plastoquinol-9 [chloroplast]
   Genes: ATTanz_1_CG10190 and ATTanz_1_CG10500 and ATTanz_1_CG11040 and ATTanz_1_CG11450 and ATTanz_1_1G15490 and ATTanz_1_1G42390 and ATTanz_1_1G59910 and ATTanz_1_1G70640 and ATTanz_1_2G14190 and ATTanz_1_2G29960 and ATTanz_1_3G30260 and ATTanz_1_4G14150 and ATTanz_1_5G66040 and AtCg00070 and AtCg00080 and AtCg00220 and AtCg00270 and AtCg00300 and AtCg00550 and AtCg00560 and AtCg00570 and AtCg00580 and AtCg00690 and AtCg00700
   KEGG R09503; MetaNetX MNXR112923

2097. photosystem II, EC 1.10.3.9
   2 H2O, water [chloroplast] + 4 H+, proton [chloroplast] + 4 Photon [chloroplast] + 2 Plastoquinone-9 [chloroplast] + 0.00847227 prot_G00024 [chloroplast] + 0.00585607 prot_G00137 [chloroplast] + 0.00852701 prot_G00232 [chloroplast] + 0.0043989 prot_G00284 [chloroplast] + 0.00411388 prot_G00503 [chloroplast] + 0.00354605 prot_G00579 [chloroplast] + 0.00334461 prot_G00816 [chloroplast] + 0.00747528 prot_G01199 [chloroplast] + 0.0106338 prot_G01365 [chloroplast] + 0.0170967 prot_G01601 [chloroplast] + 0.0266649 prot_G01619 [chloroplast] + 0.0118793 prot_G01706 [chloroplast] + 0.0033811 prot_G01722 [chloroplast] + 0.0144323 prot_P56761 [chloroplast] + 0.00342562 prot_P56779 [chloroplast] + 0.00150243 prot_P56781 [chloroplast] + 0.0025454 prot_P56782 [chloroplast] + 0.00239724 prot_P56790 [chloroplast] + 0.00163125 prot_P60129 [chloroplast] + 0.00139477 prot_P61839 [chloroplast] + 0.00161446 prot_P62095 [chloroplast] + 0.00152104 prot_P62100 [chloroplast] + 0.00138054 prot_P62109 [chloroplast] + 0.00172321 prot_P62113 [chloroplast] -> O2, oxygen [chloroplast] + 4 H+, proton [thylakoidLumen] + 2 Plastoquinol-9 [chloroplast]
   Genes: ATTanz_1_CG10190 and ATTanz_1_CG10500 and ATTanz_1_CG11030 and ATTanz_1_CG11460 and ATTanz_1_1G15490 and ATTanz_1_1G42390 and ATTanz_1_1G59910 and ATTanz_1_1G70640 and ATTanz_1_2G14190 and ATTanz_1_2G29960 and ATTanz_1_3G30260 and ATTanz_1_4G14150 and ATTanz_1_5G66040 and AtCg00070 and AtCg00080 and AtCg00220 and AtCg00270 and AtCg00300 and AtCg00550 and AtCg00560 and AtCg00570 and AtCg00580 and AtCg00690 and AtCg00700
   KEGG R09503; MetaNetX MNXR112923

2098. photosystem II, EC 1.10.3.9
   2 H2O, water [chloroplast] + 4 H+, proton [chloroplast] + 4 Photon [chloroplast] + 2 Plastoquinone-9 [chloroplast] + 0.00847227 prot_G00024 [chloroplast] + 0.00585607 prot_G00137 [chloroplast] + 0.00852701 prot_G00232 [chloroplast] + 0.0043989 prot_G00284 [chloroplast] + 0.00411388 prot_G00503 [chloroplast] + 0.00354605 prot_G00579 [chloroplast] + 0.00334461 prot_G00816 [chloroplast] + 0.00747528 prot_G01199 [chloroplast] + 0.0106338 prot_G01365 [chloroplast] + 0.0170967 prot_G01601 [chloroplast] + 0.0033811 prot_G01684 [chloroplast] + 0.0266649 prot_G01698 [chloroplast] + 0.0118793 prot_G01726 [chloroplast] + 0.0144323 prot_P56761 [chloroplast] + 0.00342562 prot_P56779 [chloroplast] + 0.00150243 prot_P56781 [chloroplast] + 0.0025454 prot_P56782 [chloroplast] + 0.00239724 prot_P56790 [chloroplast] + 0.00163125 prot_P60129 [chloroplast] + 0.00139477 prot_P61839 [chloroplast] + 0.00161446 prot_P62095 [chloroplast] + 0.00152104 prot_P62100 [chloroplast] + 0.00138054 prot_P62109 [chloroplast] + 0.00172321 prot_P62113 [chloroplast] -> O2, oxygen [chloroplast] + 4 H+, proton [thylakoidLumen] + 2 Plastoquinol-9 [chloroplast]
   Genes: ATTanz_1_CG10040 and ATTanz_1_CG10540 and ATTanz_1_CG11030 and ATTanz_1_CG11570 and ATTanz_1_1G15490 and ATTanz_1_1G42390 and ATTanz_1_1G59910 and ATTanz_1_1G70640 and ATTanz_1_2G14190 and ATTanz_1_2G29960 and ATTanz_1_3G30260 and ATTanz_1_4G14150 and ATTanz_1_5G66040 and AtCg00070 and AtCg00080 and AtCg00220 and AtCg00270 and AtCg00300 and AtCg00550 and AtCg00560 and AtCg00570 and AtCg00580 and AtCg00690 and AtCg00700
   KEGG R09503; MetaNetX MNXR112923

2099. photosystem II, EC 1.10.3.9
   2 H2O, water [chloroplast] + 4 H+, proton [chloroplast] + 4 Photon [chloroplast] + 2 Plastoquinone-9 [chloroplast] + 0.00847227 prot_G00024 [chloroplast] + 0.00585607 prot_G00137 [chloroplast] + 0.00852701 prot_G00232 [chloroplast] + 0.0043989 prot_G00284 [chloroplast] + 0.00411388 prot_G00503 [chloroplast] + 0.00354605 prot_G00579 [chloroplast] + 0.00334461 prot_G00816 [chloroplast] + 0.00747528 prot_G01199 [chloroplast] + 0.0106338 prot_G01365 [chloroplast] + 0.0118793 prot_G01726 [chloroplast] + 0.0033811 prot_G01765 [chloroplast] + 0.0167511 prot_G01767 [chloroplast] + 0.014829 prot_G01779 [chloroplast] + 0.0144323 prot_P56761 [chloroplast] + 0.00342562 prot_P56779 [chloroplast] + 0.00150243 prot_P56781 [chloroplast] + 0.0025454 prot_P56782 [chloroplast] + 0.00239724 prot_P56790 [chloroplast] + 0.00163125 prot_P60129 [chloroplast] + 0.00139477 prot_P61839 [chloroplast] + 0.00161446 prot_P62095 [chloroplast] + 0.00152104 prot_P62100 [chloroplast] + 0.00138054 prot_P62109 [chloroplast] + 0.00172321 prot_P62113 [chloroplast] -> O2, oxygen [chloroplast] + 4 H+, proton [thylakoidLumen] + 2 Plastoquinol-9 [chloroplast]
   Genes: ATTanz_1_CG10040 and ATTanz_1_CG10430 and ATTanz_1_CG11350 and ATTanz_1_CG11360 and ATTanz_1_1G15490 and ATTanz_1_1G42390 and ATTanz_1_1G59910 and ATTanz_1_1G70640 and ATTanz_1_2G14190 and ATTanz_1_2G29960 and ATTanz_1_3G30260 and ATTanz_1_4G14150 and ATTanz_1_5G66040 and AtCg00070 and AtCg00080 and AtCg00220 and AtCg00270 and AtCg00300 and AtCg00550 and AtCg00560 and AtCg00570 and AtCg00580 and AtCg00690 and AtCg00700
   KEGG R09503; MetaNetX MNXR112923

2100. photosystem II, EC 1.10.3.9
   2 H2O, water [chloroplast] + 4 H+, proton [chloroplast] + 4 Photon [chloroplast] + 2 Plastoquinone-9 [chloroplast] + 0.00847227 prot_G00024 [chloroplast] + 0.00585607 prot_G00137 [chloroplast] + 0.00852701 prot_G00232 [chloroplast] + 0.0043989 prot_G00284 [chloroplast] + 0.00411388 prot_G00503 [chloroplast] + 0.00354605 prot_G00579 [chloroplast] + 0.00334461 prot_G00816 [chloroplast] + 0.00747528 prot_G01199 [chloroplast] + 0.0106338 prot_G01365 [chloroplast] + 0.0033811 prot_G01664 [chloroplast] + 0.0118793 prot_G01726 [chloroplast] + 0.0170967 prot_G01731 [chloroplast] + 0.014829 prot_G01779 [chloroplast] + 0.0144323 prot_P56761 [chloroplast] + 0.00342562 prot_P56779 [chloroplast] + 0.00150243 prot_P56781 [chloroplast] + 0.0025454 prot_P56782 [chloroplast] + 0.00239724 prot_P56790 [chloroplast] + 0.00163125 prot_P60129 [chloroplast] + 0.00139477 prot_P61839 [chloroplast] + 0.00161446 prot_P62095 [chloroplast] + 0.00152104 prot_P62100 [chloroplast] + 0.00138054 prot_P62109 [chloroplast] + 0.00172321 prot_P62113 [chloroplast] -> O2, oxygen [chloroplast] + 4 H+, proton [thylakoidLumen] + 2 Plastoquinol-9 [chloroplast]
   Genes: ATTanz_1_CG10040 and ATTanz_1_CG10430 and ATTanz_1_CG11260 and ATTanz_1_CG11450 and ATTanz_1_1G15490 and ATTanz_1_1G42390 and ATTanz_1_1G59910 and ATTanz_1_1G70640 and ATTanz_1_2G14190 and ATTanz_1_2G29960 and ATTanz_1_3G30260 and ATTanz_1_4G14150 and ATTanz_1_5G66040 and AtCg00070 and AtCg00080 and AtCg00220 and AtCg00270 and AtCg00300 and AtCg00550 and AtCg00560 and AtCg00570 and AtCg00580 and AtCg00690 and AtCg00700
   KEGG R09503; MetaNetX MNXR112923

2101. photosystem II, EC 1.10.3.9
   2 H2O, water [chloroplast] + 4 H+, proton [chloroplast] + 4 Photon [chloroplast] + 2 Plastoquinone-9 [chloroplast] + 0.00847227 prot_G00024 [chloroplast] + 0.00585607 prot_G00137 [chloroplast] + 0.00852701 prot_G00232 [chloroplast] + 0.0043989 prot_G00284 [chloroplast] + 0.00411388 prot_G00503 [chloroplast] + 0.00354605 prot_G00579 [chloroplast] + 0.00334461 prot_G00816 [chloroplast] + 0.00721216 prot_G01079 [chloroplast] + 0.0106338 prot_G01365 [chloroplast] + 0.0162694 prot_G01576 [chloroplast] + 0.0266649 prot_G01698 [chloroplast] + 0.0033811 prot_G01740 [chloroplast] + 0.0118793 prot_G01761 [chloroplast] + 0.0144323 prot_P56761 [chloroplast] + 0.00342562 prot_P56779 [chloroplast] + 0.00150243 prot_P56781 [chloroplast] + 0.0025454 prot_P56782 [chloroplast] + 0.00239724 prot_P56790 [chloroplast] + 0.00163125 prot_P60129 [chloroplast] + 0.00139477 prot_P61839 [chloroplast] + 0.00161446 prot_P62095 [chloroplast] + 0.00152104 prot_P62100 [chloroplast] + 0.00138054 prot_P62109 [chloroplast] + 0.00172321 prot_P62113 [chloroplast] -> O2, oxygen [chloroplast] + 4 H+, proton [thylakoidLumen] + 2 Plastoquinol-9 [chloroplast]
   Genes: ATTanz_1_CG10540 and ATTanz_1_CG10730 and ATTanz_1_CG11160 and ATTanz_1_CG12230 and ATTanz_1_1G15490 and ATTanz_1_1G42390 and ATTanz_1_1G59910 and ATTanz_1_1G70640 and ATTanz_1_2G14190 and ATTanz_1_2G29960 and ATTanz_1_3G30260 and ATTanz_1_4G28350 and ATTanz_1_5G66040 and AtCg00070 and AtCg00080 and AtCg00220 and AtCg00270 and AtCg00300 and AtCg00550 and AtCg00560 and AtCg00570 and AtCg00580 and AtCg00690 and AtCg00700
   KEGG R09503; MetaNetX MNXR112923

2102. photosystem II, EC 1.10.3.9
   2 H2O, water [chloroplast] + 4 H+, proton [chloroplast] + 4 Photon [chloroplast] + 2 Plastoquinone-9 [chloroplast] + 0.00847227 prot_G00024 [chloroplast] + 0.00585607 prot_G00137 [chloroplast] + 0.00852701 prot_G00232 [chloroplast] + 0.0043989 prot_G00284 [chloroplast] + 0.00411388 prot_G00503 [chloroplast] + 0.00354605 prot_G00579 [chloroplast] + 0.00334461 prot_G00816 [chloroplast] + 0.00747528 prot_G01199 [chloroplast] + 0.0106338 prot_G01365 [chloroplast] + 0.0170967 prot_G01673 [chloroplast] + 0.0033811 prot_G01722 [chloroplast] + 0.0118793 prot_G01726 [chloroplast] + 0.014829 prot_G01779 [chloroplast] + 0.0144323 prot_P56761 [chloroplast] + 0.00342562 prot_P56779 [chloroplast] + 0.00150243 prot_P56781 [chloroplast] + 0.0025454 prot_P56782 [chloroplast] + 0.00239724 prot_P56790 [chloroplast] + 0.00163125 prot_P60129 [chloroplast] + 0.00139477 prot_P61839 [chloroplast] + 0.00161446 prot_P62095 [chloroplast] + 0.00152104 prot_P62100 [chloroplast] + 0.00138054 prot_P62109 [chloroplast] + 0.00172321 prot_P62113 [chloroplast] -> O2, oxygen [chloroplast] + 4 H+, proton [thylakoidLumen] + 2 Plastoquinol-9 [chloroplast]
   Genes: ATTanz_1_CG10040 and ATTanz_1_CG10430 and ATTanz_1_CG11250 and ATTanz_1_CG11460 and ATTanz_1_1G15490 and ATTanz_1_1G42390 and ATTanz_1_1G59910 and ATTanz_1_1G70640 and ATTanz_1_2G14190 and ATTanz_1_2G29960 and ATTanz_1_3G30260 and ATTanz_1_4G14150 and ATTanz_1_5G66040 and AtCg00070 and AtCg00080 and AtCg00220 and AtCg00270 and AtCg00300 and AtCg00550 and AtCg00560 and AtCg00570 and AtCg00580 and AtCg00690 and AtCg00700
   KEGG R09503; MetaNetX MNXR112923

2103. photosystem II, EC 1.10.3.9
   2 H2O, water [chloroplast] + 4 H+, proton [chloroplast] + 4 Photon [chloroplast] + 2 Plastoquinone-9 [chloroplast] + 0.00847227 prot_G00024 [chloroplast] + 0.00585607 prot_G00137 [chloroplast] + 0.00852701 prot_G00232 [chloroplast] + 0.0043989 prot_G00284 [chloroplast] + 0.00411388 prot_G00503 [chloroplast] + 0.00354605 prot_G00579 [chloroplast] + 0.00334461 prot_G00816 [chloroplast] + 0.00747528 prot_G01199 [chloroplast] + 0.0106338 prot_G01365 [chloroplast] + 0.0106965 prot_G01588 [chloroplast] + 0.0266649 prot_G01619 [chloroplast] + 0.0170967 prot_G01717 [chloroplast] + 0.0033811 prot_G01740 [chloroplast] + 0.0144323 prot_P56761 [chloroplast] + 0.00342562 prot_P56779 [chloroplast] + 0.00150243 prot_P56781 [chloroplast] + 0.0025454 prot_P56782 [chloroplast] + 0.00239724 prot_P56790 [chloroplast] + 0.00163125 prot_P60129 [chloroplast] + 0.00139477 prot_P61839 [chloroplast] + 0.00161446 prot_P62095 [chloroplast] + 0.00152104 prot_P62100 [chloroplast] + 0.00138054 prot_P62109 [chloroplast] + 0.00172321 prot_P62113 [chloroplast] -> O2, oxygen [chloroplast] + 4 H+, proton [thylakoidLumen] + 2 Plastoquinol-9 [chloroplast]
   Genes: ATTanz_1_CG10360 and ATTanz_1_CG10500 and ATTanz_1_CG11150 and ATTanz_1_CG11160 and ATTanz_1_1G15490 and ATTanz_1_1G42390 and ATTanz_1_1G59910 and ATTanz_1_1G70640 and ATTanz_1_2G14190 and ATTanz_1_2G29960 and ATTanz_1_3G30260 and ATTanz_1_4G14150 and ATTanz_1_5G66040 and AtCg00070 and AtCg00080 and AtCg00220 and AtCg00270 and AtCg00300 and AtCg00550 and AtCg00560 and AtCg00570 and AtCg00580 and AtCg00690 and AtCg00700
   KEGG R09503; MetaNetX MNXR112923

2104. photosystem II, EC 1.10.3.9
   2 H2O, water [chloroplast] + 4 H+, proton [chloroplast] + 4 Photon [chloroplast] + 2 Plastoquinone-9 [chloroplast] + 0.00847227 prot_G00024 [chloroplast] + 0.00585607 prot_G00137 [chloroplast] + 0.00852701 prot_G00232 [chloroplast] + 0.0043989 prot_G00284 [chloroplast] + 0.00411388 prot_G00503 [chloroplast] + 0.00354605 prot_G00579 [chloroplast] + 0.00334461 prot_G00816 [chloroplast] + 0.00747528 prot_G01199 [chloroplast] + 0.0106338 prot_G01365 [chloroplast] + 0.0033811 prot_G01636 [chloroplast] + 0.0266649 prot_G01696 [chloroplast] + 0.0118793 prot_G01706 [chloroplast] + 0.0167511 prot_G01767 [chloroplast] + 0.0144323 prot_P56761 [chloroplast] + 0.00342562 prot_P56779 [chloroplast] + 0.00150243 prot_P56781 [chloroplast] + 0.0025454 prot_P56782 [chloroplast] + 0.00239724 prot_P56790 [chloroplast] + 0.00163125 prot_P60129 [chloroplast] + 0.00139477 prot_P61839 [chloroplast] + 0.00161446 prot_P62095 [chloroplast] + 0.00152104 prot_P62100 [chloroplast] + 0.00138054 prot_P62109 [chloroplast] + 0.00172321 prot_P62113 [chloroplast] -> O2, oxygen [chloroplast] + 4 H+, proton [thylakoidLumen] + 2 Plastoquinol-9 [chloroplast]
   Genes: ATTanz_1_CG10190 and ATTanz_1_CG10590 and ATTanz_1_CG11040 and ATTanz_1_CG11350 and ATTanz_1_1G15490 and ATTanz_1_1G42390 and ATTanz_1_1G59910 and ATTanz_1_1G70640 and ATTanz_1_2G14190 and ATTanz_1_2G29960 and ATTanz_1_3G30260 and ATTanz_1_4G14150 and ATTanz_1_5G66040 and AtCg00070 and AtCg00080 and AtCg00220 and AtCg00270 and AtCg00300 and AtCg00550 and AtCg00560 and AtCg00570 and AtCg00580 and AtCg00690 and AtCg00700
   KEGG R09503; MetaNetX MNXR112923

2105. photosystem II, EC 1.10.3.9
   2 H2O, water [chloroplast] + 4 H+, proton [chloroplast] + 4 Photon [chloroplast] + 2 Plastoquinone-9 [chloroplast] + 0.00847227 prot_G00024 [chloroplast] + 0.00585607 prot_G00137 [chloroplast] + 0.00852701 prot_G00232 [chloroplast] + 0.0043989 prot_G00284 [chloroplast] + 0.00411388 prot_G00503 [chloroplast] + 0.00354605 prot_G00579 [chloroplast] + 0.00334461 prot_G00816 [chloroplast] + 0.00747528 prot_G01199 [chloroplast] + 0.0106338 prot_G01365 [chloroplast] + 0.0170967 prot_G01601 [chloroplast] + 0.0266649 prot_G01696 [chloroplast] + 0.0118793 prot_G01706 [chloroplast] + 0.0033811 prot_G01765 [chloroplast] + 0.0144323 prot_P56761 [chloroplast] + 0.00342562 prot_P56779 [chloroplast] + 0.00150243 prot_P56781 [chloroplast] + 0.0025454 prot_P56782 [chloroplast] + 0.00239724 prot_P56790 [chloroplast] + 0.00163125 prot_P60129 [chloroplast] + 0.00139477 prot_P61839 [chloroplast] + 0.00161446 prot_P62095 [chloroplast] + 0.00152104 prot_P62100 [chloroplast] + 0.00138054 prot_P62109 [chloroplast] + 0.00172321 prot_P62113 [chloroplast] -> O2, oxygen [chloroplast] + 4 H+, proton [thylakoidLumen] + 2 Plastoquinol-9 [chloroplast]
   Genes: ATTanz_1_CG10190 and ATTanz_1_CG10590 and ATTanz_1_CG11030 and ATTanz_1_CG11360 and ATTanz_1_1G15490 and ATTanz_1_1G42390 and ATTanz_1_1G59910 and ATTanz_1_1G70640 and ATTanz_1_2G14190 and ATTanz_1_2G29960 and ATTanz_1_3G30260 and ATTanz_1_4G14150 and ATTanz_1_5G66040 and AtCg00070 and AtCg00080 and AtCg00220 and AtCg00270 and AtCg00300 and AtCg00550 and AtCg00560 and AtCg00570 and AtCg00580 and AtCg00690 and AtCg00700
   KEGG R09503; MetaNetX MNXR112923

2106. photosystem II, EC 1.10.3.9
   2 H2O, water [chloroplast] + 4 H+, proton [chloroplast] + 4 Photon [chloroplast] + 2 Plastoquinone-9 [chloroplast] + 0.00847227 prot_G00024 [chloroplast] + 0.00585607 prot_G00137 [chloroplast] + 0.00852701 prot_G00232 [chloroplast] + 0.0043989 prot_G00284 [chloroplast] + 0.00411388 prot_G00503 [chloroplast] + 0.00354605 prot_G00579 [chloroplast] + 0.00334461 prot_G00816 [chloroplast] + 0.00747528 prot_G01199 [chloroplast] + 0.0106338 prot_G01365 [chloroplast] + 0.0033811 prot_G01568 [chloroplast] + 0.0266649 prot_G01696 [chloroplast] + 0.0118793 prot_G01706 [chloroplast] + 0.0170967 prot_G01731 [chloroplast] + 0.0144323 prot_P56761 [chloroplast] + 0.00342562 prot_P56779 [chloroplast] + 0.00150243 prot_P56781 [chloroplast] + 0.0025454 prot_P56782 [chloroplast] + 0.00239724 prot_P56790 [chloroplast] + 0.00163125 prot_P60129 [chloroplast] + 0.00139477 prot_P61839 [chloroplast] + 0.00161446 prot_P62095 [chloroplast] + 0.00152104 prot_P62100 [chloroplast] + 0.00138054 prot_P62109 [chloroplast] + 0.00172321 prot_P62113 [chloroplast] -> O2, oxygen [chloroplast] + 4 H+, proton [thylakoidLumen] + 2 Plastoquinol-9 [chloroplast]
   Genes: ATTanz_1_CG10190 and ATTanz_1_CG10590 and ATTanz_1_CG10940 and ATTanz_1_CG11450 and ATTanz_1_1G15490 and ATTanz_1_1G42390 and ATTanz_1_1G59910 and ATTanz_1_1G70640 and ATTanz_1_2G14190 and ATTanz_1_2G29960 and ATTanz_1_3G30260 and ATTanz_1_4G14150 and ATTanz_1_5G66040 and AtCg00070 and AtCg00080 and AtCg00220 and AtCg00270 and AtCg00300 and AtCg00550 and AtCg00560 and AtCg00570 and AtCg00580 and AtCg00690 and AtCg00700
   KEGG R09503; MetaNetX MNXR112923

2107. photosystem II, EC 1.10.3.9
   2 H2O, water [chloroplast] + 4 H+, proton [chloroplast] + 4 Photon [chloroplast] + 2 Plastoquinone-9 [chloroplast] + 0.00847227 prot_G00024 [chloroplast] + 0.00585607 prot_G00137 [chloroplast] + 0.00852701 prot_G00232 [chloroplast] + 0.0043989 prot_G00284 [chloroplast] + 0.00411388 prot_G00503 [chloroplast] + 0.00354605 prot_G00579 [chloroplast] + 0.00334461 prot_G00816 [chloroplast] + 0.00747528 prot_G01199 [chloroplast] + 0.0106338 prot_G01365 [chloroplast] + 0.0170967 prot_G01639 [chloroplast] + 0.0266649 prot_G01696 [chloroplast] + 0.0118793 prot_G01706 [chloroplast] + 0.0033811 prot_G01722 [chloroplast] + 0.0144323 prot_P56761 [chloroplast] + 0.00342562 prot_P56779 [chloroplast] + 0.00150243 prot_P56781 [chloroplast] + 0.0025454 prot_P56782 [chloroplast] + 0.00239724 prot_P56790 [chloroplast] + 0.00163125 prot_P60129 [chloroplast] + 0.00139477 prot_P61839 [chloroplast] + 0.00161446 prot_P62095 [chloroplast] + 0.00152104 prot_P62100 [chloroplast] + 0.00138054 prot_P62109 [chloroplast] + 0.00172321 prot_P62113 [chloroplast] -> O2, oxygen [chloroplast] + 4 H+, proton [thylakoidLumen] + 2 Plastoquinol-9 [chloroplast]
   Genes: ATTanz_1_CG10190 and ATTanz_1_CG10590 and ATTanz_1_CG10930 and ATTanz_1_CG11460 and ATTanz_1_1G15490 and ATTanz_1_1G42390 and ATTanz_1_1G59910 and ATTanz_1_1G70640 and ATTanz_1_2G14190 and ATTanz_1_2G29960 and ATTanz_1_3G30260 and ATTanz_1_4G14150 and ATTanz_1_5G66040 and AtCg00070 and AtCg00080 and AtCg00220 and AtCg00270 and AtCg00300 and AtCg00550 and AtCg00560 and AtCg00570 and AtCg00580 and AtCg00690 and AtCg00700
   KEGG R09503; MetaNetX MNXR112923

2108. photosystem II, EC 1.10.3.9
   2 H2O, water [chloroplast] + 4 H+, proton [chloroplast] + 4 Photon [chloroplast] + 2 Plastoquinone-9 [chloroplast] + 0.00847227 prot_G00024 [chloroplast] + 0.00585607 prot_G00137 [chloroplast] + 0.00852701 prot_G00232 [chloroplast] + 0.0043989 prot_G00284 [chloroplast] + 0.00411388 prot_G00503 [chloroplast] + 0.00354605 prot_G00579 [chloroplast] + 0.00334461 prot_G00816 [chloroplast] + 0.00747528 prot_G01199 [chloroplast] + 0.0106338 prot_G01365 [chloroplast] + 0.0162694 prot_G01576 [chloroplast] + 0.0106965 prot_G01588 [chloroplast] + 0.0266649 prot_G01619 [chloroplast] + 0.0033811 prot_G01684 [chloroplast] + 0.0144323 prot_P56761 [chloroplast] + 0.00342562 prot_P56779 [chloroplast] + 0.00150243 prot_P56781 [chloroplast] + 0.0025454 prot_P56782 [chloroplast] + 0.00239724 prot_P56790 [chloroplast] + 0.00163125 prot_P60129 [chloroplast] + 0.00139477 prot_P61839 [chloroplast] + 0.00161446 prot_P62095 [chloroplast] + 0.00152104 prot_P62100 [chloroplast] + 0.00138054 prot_P62109 [chloroplast] + 0.00172321 prot_P62113 [chloroplast] -> O2, oxygen [chloroplast] + 4 H+, proton [thylakoidLumen] + 2 Plastoquinol-9 [chloroplast]
   Genes: ATTanz_1_CG10360 and ATTanz_1_CG10500 and ATTanz_1_CG10730 and ATTanz_1_CG11570 and ATTanz_1_1G15490 and ATTanz_1_1G42390 and ATTanz_1_1G59910 and ATTanz_1_1G70640 and ATTanz_1_2G14190 and ATTanz_1_2G29960 and ATTanz_1_3G30260 and ATTanz_1_4G14150 and ATTanz_1_5G66040 and AtCg00070 and AtCg00080 and AtCg00220 and AtCg00270 and AtCg00300 and AtCg00550 and AtCg00560 and AtCg00570 and AtCg00580 and AtCg00690 and AtCg00700
   KEGG R09503; MetaNetX MNXR112923

2109. photosystem II, EC 1.10.3.9
   2 H2O, water [chloroplast] + 4 H+, proton [chloroplast] + 4 Photon [chloroplast] + 2 Plastoquinone-9 [chloroplast] + 0.00847227 prot_G00024 [chloroplast] + 0.00585607 prot_G00137 [chloroplast] + 0.00852701 prot_G00232 [chloroplast] + 0.0043989 prot_G00284 [chloroplast] + 0.00411388 prot_G00503 [chloroplast] + 0.00354605 prot_G00579 [chloroplast] + 0.00334461 prot_G00816 [chloroplast] + 0.00747528 prot_G01199 [chloroplast] + 0.0106338 prot_G01365 [chloroplast] + 0.0118793 prot_G01575 [chloroplast] + 0.0033811 prot_G01664 [chloroplast] + 0.0170967 prot_G01673 [chloroplast] + 0.0266649 prot_G01698 [chloroplast] + 0.0144323 prot_P56761 [chloroplast] + 0.00342562 prot_P56779 [chloroplast] + 0.00150243 prot_P56781 [chloroplast] + 0.0025454 prot_P56782 [chloroplast] + 0.00239724 prot_P56790 [chloroplast] + 0.00163125 prot_P60129 [chloroplast] + 0.00139477 prot_P61839 [chloroplast] + 0.00161446 prot_P62095 [chloroplast] + 0.00152104 prot_P62100 [chloroplast] + 0.00138054 prot_P62109 [chloroplast] + 0.00172321 prot_P62113 [chloroplast] -> O2, oxygen [chloroplast] + 4 H+, proton [thylakoidLumen] + 2 Plastoquinol-9 [chloroplast]
   Genes: ATTanz_1_CG10110 and ATTanz_1_CG10540 and ATTanz_1_CG11250 and ATTanz_1_CG11260 and ATTanz_1_1G15490 and ATTanz_1_1G42390 and ATTanz_1_1G59910 and ATTanz_1_1G70640 and ATTanz_1_2G14190 and ATTanz_1_2G29960 and ATTanz_1_3G30260 and ATTanz_1_4G14150 and ATTanz_1_5G66040 and AtCg00070 and AtCg00080 and AtCg00220 and AtCg00270 and AtCg00300 and AtCg00550 and AtCg00560 and AtCg00570 and AtCg00580 and AtCg00690 and AtCg00700
   KEGG R09503; MetaNetX MNXR112923

2110. photosystem II, EC 1.10.3.9
   2 H2O, water [chloroplast] + 4 H+, proton [chloroplast] + 4 Photon [chloroplast] + 2 Plastoquinone-9 [chloroplast] + 0.00847227 prot_G00024 [chloroplast] + 0.00585607 prot_G00137 [chloroplast] + 0.00852701 prot_G00232 [chloroplast] + 0.0043989 prot_G00284 [chloroplast] + 0.00411388 prot_G00503 [chloroplast] + 0.00354605 prot_G00579 [chloroplast] + 0.00334461 prot_G00816 [chloroplast] + 0.00747528 prot_G01199 [chloroplast] + 0.0106338 prot_G01365 [chloroplast] + 0.0118793 prot_G01575 [chloroplast] + 0.0266649 prot_G01698 [chloroplast] + 0.0033811 prot_G01740 [chloroplast] + 0.0167511 prot_G01767 [chloroplast] + 0.0144323 prot_P56761 [chloroplast] + 0.00342562 prot_P56779 [chloroplast] + 0.00150243 prot_P56781 [chloroplast] + 0.0025454 prot_P56782 [chloroplast] + 0.00239724 prot_P56790 [chloroplast] + 0.00163125 prot_P60129 [chloroplast] + 0.00139477 prot_P61839 [chloroplast] + 0.00161446 prot_P62095 [chloroplast] + 0.00152104 prot_P62100 [chloroplast] + 0.00138054 prot_P62109 [chloroplast] + 0.00172321 prot_P62113 [chloroplast] -> O2, oxygen [chloroplast] + 4 H+, proton [thylakoidLumen] + 2 Plastoquinol-9 [chloroplast]
   Genes: ATTanz_1_CG10110 and ATTanz_1_CG10540 and ATTanz_1_CG11160 and ATTanz_1_CG11350 and ATTanz_1_1G15490 and ATTanz_1_1G42390 and ATTanz_1_1G59910 and ATTanz_1_1G70640 and ATTanz_1_2G14190 and ATTanz_1_2G29960 and ATTanz_1_3G30260 and ATTanz_1_4G14150 and ATTanz_1_5G66040 and AtCg00070 and AtCg00080 and AtCg00220 and AtCg00270 and AtCg00300 and AtCg00550 and AtCg00560 and AtCg00570 and AtCg00580 and AtCg00690 and AtCg00700
   KEGG R09503; MetaNetX MNXR112923

Subsystem: Lightreactions